Penicillin and cephalosporin biosynthesis in Escherichia coli O7:K1 (strain IAI39 / ExPEC)
Subsystem of Path2Models BMID000000140412, a genome-scale metabolic model of Escherichia coli O7:K1 (strain IAI39 / ExPEC). It holds 1 reaction and 1 gene.
The model assigns no subsystems; reactions are grouped by the KEGG pathway of their KEGG reaction, so a group may be only a fragment of its pathway. Arrows are two-way because the pipeline did not curate directions.

1. Penicillin hydrolase, EC 3.5.2.6
   H2O + penicillin ⇌ penicilloic acid  (intracellular)
   Genes: ECIAI39_4617